Pathway: Nucleotide metabolism - Chlamydia trachomatis Ia/SotonIa1
KEGG pathway ctrh01232
Organism: Chlamydia trachomatis Ia/SotonIa1 (Prokaryotes > Bacteria > Chlamydiota > Chlamydia)
Projected from a reference pathway through KEGG orthologs, so not all of it need apply to this organism.
Class: Pathway map

Deoxyribonucleotide biosynthesis, ADP/GDP/CDP/UDP => dATP/dGTP/dCTP/dUTP (module M00053, complete in this genome)
Step 1: ADP => dADP. dADP + Thioredoxin disulfide + H2O <=> Thioredoxin + ADP (R02017, EC 1.17.4.1). Catalysed by ribonucleoside-diphosphate reductase alpha chain: SOTONIA1_00886; ribonucleoside-diphosphate reductase beta chain: SOTONIA1_00887.
Step 2: dADP <=> dATP. ATP + dADP <=> ADP + dATP (R01137, EC 2.7.4.6). Catalysed by nucleoside-diphosphate kinase: SOTONIA1_00533.
Step 3: New starting compound: GDP => dGDP. dGDP + Thioredoxin disulfide + H2O <=> GDP + Thioredoxin (R02019, EC 1.17.4.1). Catalysed by ribonucleoside-diphosphate reductase alpha chain: SOTONIA1_00886; ribonucleoside-diphosphate reductase beta chain: SOTONIA1_00887.
Step 4: dGDP <=> dGTP. ATP + dGDP <=> ADP + dGTP (R01857, EC 2.7.4.6). Catalysed by nucleoside-diphosphate kinase: SOTONIA1_00533.
Step 5: New starting compound: CDP => dCDP. dCDP + Thioredoxin disulfide + H2O <=> Thioredoxin + CDP (R02024, EC 1.17.4.1). Catalysed by ribonucleoside-diphosphate reductase alpha chain: SOTONIA1_00886; ribonucleoside-diphosphate reductase beta chain: SOTONIA1_00887.
Step 6: dCDP <=> dCTP. ATP + dCDP <=> ADP + dCTP (R02326, EC 2.7.4.6). Catalysed by nucleoside-diphosphate kinase: SOTONIA1_00533.
Step 7: New starting compound: UDP <=> dUDP. dUDP + Thioredoxin disulfide + H2O <=> Thioredoxin + UDP (R02018, EC 1.17.4.1). Catalysed by ribonucleoside-diphosphate reductase alpha chain: SOTONIA1_00886; ribonucleoside-diphosphate reductase beta chain: SOTONIA1_00887.
Step 8: dUDP <=> dUTP. ATP + dUDP <=> ADP + dUTP (R02331, EC 2.7.4.6). Catalysed by nucleoside-diphosphate kinase: SOTONIA1_00533.

Pyrimidine ribonucleotide biosynthesis, UMP => UDP/UTP,CDP/CTP (module M00052, complete in this genome)
Step 1: UMP <=> UDP. ATP + UMP <=> ADP + UDP (R00158, EC 2.7.4.22). Catalysed by uridylate kinase: SOTONIA1_00724.
Step 2: UDP <=> UTP. ATP + UDP <=> ADP + UTP (R00156, EC 2.7.4.6). Catalysed by nucleoside-diphosphate kinase: SOTONIA1_00533.
Step 3: UTP => CTP. ATP + UTP + Ammonia <=> ADP + Orthophosphate + CTP (R00571, EC 6.3.4.2). Catalysed by CTP synthase: SOTONIA1_00190. Alternatively: ATP + UTP + L-Glutamine + H2O <=> ADP + Orthophosphate + CTP + L-Glutamate (R00573, EC 6.3.4.2). Catalysed by CTP synthase: SOTONIA1_00190.
Step 4: CTP <=> CDP. ATP + CDP <=> ADP + CTP (R00570, EC 2.7.4.6). Catalysed by nucleoside-diphosphate kinase: SOTONIA1_00533.

Pyrimidine deoxyribonucleotide biosynthesis, UDP => dTTP (module M00938, partly present)
Step 1: UDP <=> dUDP. Reaction R02018 (SOTONIA1_00886, SOTONIA1_00887), as in step 7 of module M00053.
Step 2: dUDP <=> dUTP. Reaction R02331 (SOTONIA1_00533), as in step 8 of module M00053.
Step 3: dUTP => dUMP. dUTP + H2O <=> dUMP + Diphosphate (R02100, EC 3.6.1.23). Catalysed by dUTP diphosphatase: SOTONIA1_00303.
Step 4: dUMP => dTMP. Reaction R02101 or R06613. No gene is listed for this step.
Step 5: dTMP => dTDP. ATP + dTMP <=> ADP + dTDP (R02094, EC 2.7.4.9). Catalysed by dTMP kinase: SOTONIA1_00195.
Step 6: dTDP <=> dTTP. ATP + dTDP <=> ADP + dTTP (R02093, EC 2.7.4.6). Catalysed by nucleoside-diphosphate kinase: SOTONIA1_00533.

Adenine ribonucleotide degradation, AMP => Urate (module M00958, partly present)
Step 1: AMP => IMP. Reaction R00181. No gene is listed for this step.
Step 2: IMP => Inosine. IMP + H2O <=> Inosine + Orthophosphate (R01126, EC 3.1.3.5). Catalysed by 5'/3'-nucleotidase: SOTONIA1_00227.
Step 3: From the substrate of step 1: AMP => Adenosine. AMP + H2O <=> Adenosine + Orthophosphate (R00183, EC 3.1.3.5). Catalysed by 5'/3'-nucleotidase: SOTONIA1_00227.
Step 4: Adenosine => Inosine. Adenosine + H2O <=> Inosine + Ammonia (R01560, EC 3.5.4.4). Catalysed by purine-nucleoside/S-methyl-5'-thioadenosine phosphorylase / adenosine deaminase: SOTONIA1_00058.
Step 5: Inosine <=> Hypoxanthine. Inosine + Orthophosphate <=> Hypoxanthine + alpha-D-Ribose 1-phosphate (R01863, EC 2.4.2.1). Catalysed by purine-nucleoside/S-methyl-5'-thioadenosine phosphorylase / adenosine deaminase: SOTONIA1_00058.
Step 6: Hypoxanthine => Xanthine. Reaction R01768 or R01769. No gene is listed for this step.
Step 7: Xanthine => Urate. Reaction R02103 or R02107. No gene is listed for this step.

Adenine ribonucleotide biosynthesis, IMP => ADP,ATP (module M00049, partly present)
Step 1: IMP => N6-(1,2-Dicarboxyethyl)-AMP. Reaction R01135. No gene is listed for this step.
Step 2: N6-(1,2-Dicarboxyethyl)-AMP => AMP. Reaction R01083. No gene is listed for this step.
Step 3: AMP <=> ADP. ATP + AMP <=> 2 ADP (R00127, EC 2.7.4.3). Catalysed by adenylate kinase: SOTONIA1_00130.
Step 4: ADP <=> ATP. ATP + NDP <=> ADP + Nucleoside triphosphate (R00331, EC 2.7.4.6). Catalysed by nucleoside-diphosphate kinase: SOTONIA1_00533.

Guanine ribonucleotide biosynthesis, IMP => GDP,GTP (module M00050, partly present)
Step 1: IMP => Xanthosine 5'-phosphate. Reaction R01130. No gene is listed for this step.
Step 2: Xanthosine 5'-phosphate => GMP. Reaction R01230 or R01231. No gene is listed for this step.
Step 3: GMP <=> GDP. ATP + GMP <=> ADP + GDP (R00332, EC 2.7.4.8). Catalysed by guanylate kinase: SOTONIA1_00032.
Step 4: GDP <=> GTP. ATP + GDP <=> ADP + GTP (R00330, EC 2.7.4.6). Catalysed by nucleoside-diphosphate kinase: SOTONIA1_00533.

Guanine ribonucleotide degradation, GMP => Urate (module M00959, partly present)
Step 1: GMP => Guanosine. GMP + H2O <=> Guanosine + Orthophosphate (R01227, EC 3.1.3.5). Catalysed by 5'/3'-nucleotidase: SOTONIA1_00227.
Step 2: Guanosine <=> Guanine. Guanosine + Orthophosphate <=> Guanine + alpha-D-Ribose 1-phosphate (R02147, EC 2.4.2.1). Catalysed by purine-nucleoside/S-methyl-5'-thioadenosine phosphorylase / adenosine deaminase: SOTONIA1_00058.
Step 3: Guanine => Xanthine. Reaction R01676. No gene is listed for this step.
Step 4: Xanthine => Urate. Reaction R02103 or R02107. No gene is listed for this step.

Further reactions
- AMP => Adenine. AMP + H2O <=> Adenine + D-Ribose 5-phosphate (R00182, EC 3.2.2.4). Catalysed by AMP nucleosidase: SOTONIA1_00806.
- dGMP => Deoxyguanosine. dGMP + H2O <=> Deoxyguanosine + Orthophosphate (R01968, EC 3.1.3.5). Catalysed by 5'/3'-nucleotidase: SOTONIA1_00227.
- dGMP <=> dGDP. ATP + dGMP <=> ADP + dGDP (R02090, EC 2.7.4.8). Catalysed by guanylate kinase: SOTONIA1_00032.
- UMP => Uridine. UMP + H2O <=> Uridine + Orthophosphate (R00963, EC 3.1.3.5). Catalysed by 5'/3'-nucleotidase: SOTONIA1_00227.
- CMP => Cytidine. CMP + H2O <=> Cytidine + Orthophosphate (R00511, EC 3.1.3.5). Catalysed by 5'/3'-nucleotidase: SOTONIA1_00227.
- CMP <=> CDP. ATP + CMP <=> ADP + CDP (R00512, EC 2.7.4.25). Catalysed by CMP/dCMP kinase: SOTONIA1_00479.
- dUMP => dUDP. ATP + dUMP <=> ADP + dUDP (R02098, EC 2.7.4.9). Catalysed by dTMP kinase: SOTONIA1_00195.
- dUMP => Deoxyuridine. dUMP + H2O <=> Deoxyuridine + Orthophosphate (R02102, EC 3.1.3.5). Catalysed by 5'/3'-nucleotidase: SOTONIA1_00227.
- dCMP => Deoxycytidine. dCMP + H2O <=> Deoxycytidine + Orthophosphate (R01664, EC 3.1.3.5). Catalysed by 5'/3'-nucleotidase: SOTONIA1_00227.
- dCMP <=> dCDP. ATP + dCMP <=> ADP + dCDP (R01665, EC 2.7.4.25). Catalysed by CMP/dCMP kinase: SOTONIA1_00479.
- dCTP => dUTP. dCTP + H2O <=> dUTP + Ammonia (R02325, EC 3.5.4.13). Catalysed by dCTP deaminase: SOTONIA1_00041.
- dTMP => Thymidine. dTMP + H2O <=> Thymidine + Orthophosphate (R01569, EC 3.1.3.5). Catalysed by 5'/3'-nucleotidase: SOTONIA1_00227.
- dTTP => dTMP. dTTP + H2O <=> dTMP + Diphosphate (R11323, EC 3.6.1.-). Catalysed by nucleoside triphosphate pyrophosphatase: SOTONIA1_00367.
- Adenosine <=> Adenine. Adenosine + Orthophosphate <=> Adenine + alpha-D-Ribose 1-phosphate (R01561, EC 2.4.2.1). Catalysed by purine-nucleoside/S-methyl-5'-thioadenosine phosphorylase / adenosine deaminase: SOTONIA1_00058.
- Xanthosine 5'-phosphate => Xanthosine. Xanthosine 5'-phosphate + H2O <=> Xanthosine + Orthophosphate (R02719, EC 3.1.3.5). Catalysed by 5'/3'-nucleotidase: SOTONIA1_00227.
- UTP => UMP. UTP + H2O <=> UMP + Diphosphate (R00662, EC 3.6.1.-). Catalysed by nucleoside triphosphate pyrophosphatase: SOTONIA1_00367.
- CTP => CMP. CTP + H2O <=> CMP + Diphosphate (R00515, EC 3.6.1.-). Catalysed by nucleoside triphosphate pyrophosphatase: SOTONIA1_00367.
- XTP => Xanthosine 5'-phosphate. XTP + H2O <=> Xanthosine 5'-phosphate + Diphosphate (R02720, EC 3.6.1.66). Catalysed by XTP/dITP diphosphohydrolase: SOTONIA1_00644.
- dIDP <=> dITP. ATP + dIDP <=> ADP + dITP (R03530, EC 2.7.4.6). Catalysed by nucleoside-diphosphate kinase: SOTONIA1_00533.
- dITP => 2'-Deoxyinosine 5'-phosphate. dITP + H2O <=> 2'-Deoxyinosine 5'-phosphate + Diphosphate (R03531, EC 3.6.1.66). Catalysed by XTP/dITP diphosphohydrolase: SOTONIA1_00644.
- 2'-Deoxyinosine 5'-phosphate => Deoxyinosine. 2'-Deoxyinosine 5'-phosphate + H2O <=> Deoxyinosine + Orthophosphate (R12958, EC 3.1.3.5). Catalysed by 5'/3'-nucleotidase: SOTONIA1_00227.
- IDP <=> ITP. ATP + IDP <=> ADP + ITP (R00722, EC 2.7.4.6). Catalysed by nucleoside-diphosphate kinase: SOTONIA1_00533.
- dAMP <=> dADP. ATP + dAMP <=> ADP + dADP (R01547, EC 2.7.4.3). Catalysed by adenylate kinase: SOTONIA1_00130.
- dAMP => Deoxyadenosine. dAMP + H2O <=> Deoxyadenosine + Orthophosphate (R02088, EC 3.1.3.5). Catalysed by 5'/3'-nucleotidase: SOTONIA1_00227.

Modules complete in this genome
- Pyrimidine ribonucleotide biosynthesis, UMP => UDP/UTP,CDP/CTP (M00052)
- Deoxyribonucleotide biosynthesis, ADP/GDP/CDP/UDP => dATP/dGTP/dCTP/dUTP (M00053)
